Actinobacillus pleuropneumoniae L20 (Tharos-ux/miscoto_tp): Transport, extracellular
Organism: Actinobacillus pleuropneumoniae serovar 5b str. L20
157 reactions and 105 genes.

reaction | equation | compartment | EC | gene rule | PMID
2-Demethylmenaquinone 8 uptake via ABC transporter | H2O [cytosol] + ATP [cytosol] + 2-Demethylmenaquinone 8 [extracellular] -> H+ [cytosol] + ADP [cytosol] + phosphate [cytosol] + 2-Demethylmenaquinone 8 [cytosol] | several | - | - | -
2-Oxobutanoate transport via proton symport, reversible | H+ [extracellular] + 2-Oxobutanoate [extracellular] <-> H+ [cytosol] + 2-Oxobutanoate [cytosol] | several | - | - | -
3-Methyl-2-oxopentanoate transport via proton symport reversible | H+ [extracellular] + 3-methyl-2-oxopentanoate [extracellular] <-> H+ [cytosol] + 3-methyl-2-oxopentanoate [cytosol] | several | - | - | -
4-aminobenzoic acid transport via proton symport | H+ [extracellular] + 4-Aminobenzoate [extracellular] -> H+ [cytosol] + 4-Aminobenzoate [cytosol] | several | - | - | -
4-Hydroxybenzoate transport via proton symport | H+ [extracellular] + 4-hydroxybenzoate [extracellular] <-> H+ [cytosol] + 4-hydroxybenzoate [cytosol] | several | - | - | -
acetaldehyde reversible transport | acetaldehyde [extracellular] <-> acetaldehyde [cytosol] | several | - | - | -
N-Acetyl-D-glucosamine transport via PEP:Pyr PTS | N-acetyl-D-glucosamine [extracellular] + Phosphoenolpyruvate [cytosol] -> N-acetyl-D-glucosamine 6-phosphate(2-) [cytosol] + pyruvate [cytosol] | several | 2.7.1.69 | g.1403.peg.417 | -
N-acetylneuraminic acid uptake via ABC transporter | H2O [cytosol] + ATP [cytosol] + N-acetylneuraminate [extracellular] -> H+ [cytosol] + ADP [cytosol] + phosphate [cytosol] + N-acetylneuraminate [cytosol] | several | - | - | -
acetate transporter | acetate [extracellular] <-> acetate [cytosol] | several | - | - | -
adenine transport in via proton symport, reversible | H+ [extracellular] + Adenine [extracellular] <-> H+ [cytosol] + Adenine [cytosol] | several | - | - | -
2-oxoglutarate reversible transport via symport | H+ [extracellular] + 2-Oxoglutarate [extracellular] <-> H+ [cytosol] + 2-Oxoglutarate [cytosol] | several | - | g.1403.peg.82 | -
L-alanyl-L-aspartate transport via ABC system | H2O [cytosol] + ATP [cytosol] + L-alanyl-L-aspartate [extracellular] -> H+ [cytosol] + ADP [cytosol] + phosphate [cytosol] + L-alanyl-L-aspartate [cytosol] | several | - | g.1403.peg.2115 or g.1403.peg.2032 or g.1403.peg.1853 or g.1403.peg.1375 or g.1403.peg.1254 or g.1403.peg.2012 or g.1403.peg.1940 or g.1403.peg.715 | -
L-alanyl-L-glutamine transport via ABC system | H2O [cytosol] + ATP [cytosol] + L-alanyl-L-glutamine [extracellular] -> H+ [cytosol] + ADP [cytosol] + phosphate [cytosol] + L-alanyl-L-glutamine [cytosol] | several | - | g.1403.peg.2115 or g.1403.peg.2032 or g.1403.peg.1853 or g.1403.peg.1375 or g.1403.peg.1254 or g.1403.peg.2012 or g.1403.peg.1940 or g.1403.peg.715 | -
L-alanyl-L-glutamate transport via ABC system | H2O [cytosol] + ATP [cytosol] + L-alanyl-L-glutamate [extracellular] -> H+ [cytosol] + ADP [cytosol] + phosphate [cytosol] + L-alanyl-L-glutamate [cytosol] | several | - | g.1403.peg.2115 or g.1403.peg.2032 or g.1403.peg.1375 or g.1403.peg.1853 or g.1403.peg.2012 or g.1403.peg.1254 or g.1403.peg.715 or g.1403.peg.1940 | -
L-alanylglycine transport via ABC system | H2O [cytosol] + ATP [cytosol] + L-alanylglycine [extracellular] -> H+ [cytosol] + ADP [cytosol] + phosphate [cytosol] + L-alanylglycine [cytosol] | several | - | g.1403.peg.2115 or g.1403.peg.2032 or g.1403.peg.2012 or g.1403.peg.1254 or g.1403.peg.1375 or g.1403.peg.1853 or g.1403.peg.715 or g.1403.peg.1940 | -
L-alanyl-L-histidine transport via ABC system | H2O [cytosol] + ATP [cytosol] + L-alanyl-L-histidine [extracellular] -> H+ [cytosol] + ADP [cytosol] + phosphate [cytosol] + L-alanyl-L-histidine [cytosol] | several | - | g.1403.peg.2115 or g.1403.peg.2032 or g.1403.peg.2012 or g.1403.peg.1254 or g.1403.peg.1853 or g.1403.peg.1375 or g.1403.peg.715 or g.1403.peg.1940 | -
L-alanyl-L-leucine transport via ABC system | H2O [cytosol] + ATP [cytosol] + L-alanyl-L-leucine [extracellular] -> H+ [cytosol] + ADP [cytosol] + phosphate [cytosol] + L-alanyl-L-leucine [cytosol] | several | - | g.1403.peg.2115 or g.1403.peg.2032 or g.1403.peg.1254 or g.1403.peg.2012 or g.1403.peg.1853 or g.1403.peg.1375 or g.1403.peg.715 or g.1403.peg.1940 | -
L-alanyl-L-threonine transport via ABC system | H2O [cytosol] + ATP [cytosol] + L-alanyl-L-threonine [extracellular] -> H+ [cytosol] + ADP [cytosol] + phosphate [cytosol] + L-alanyl-L-threonine [cytosol] | several | - | g.1403.peg.2115 or g.1403.peg.2032 or g.1403.peg.1853 or g.1403.peg.1375 or g.1403.peg.1254 or g.1403.peg.2012 or g.1403.peg.715 or g.1403.peg.1940 | -
L-alanine reversible transport via proton symport | H+ [extracellular] + L-alanine [extracellular] <-> H+ [cytosol] + L-alanine [cytosol] | several | - | - | -
arbutin transport via PEP:Pyr PTS | Phosphoenolpyruvate [cytosol] + Arbutin [extracellular] -> pyruvate [cytosol] + Arbutin 6-phosphate [cytosol] | several | - | g.1403.peg.417 | -
L-arginine transport via ABC system | H2O [cytosol] + ATP [cytosol] + L-argininium(1+) [extracellular] -> H+ [cytosol] + ADP [cytosol] + phosphate [cytosol] + L-argininium(1+) [cytosol] | several | 3.6.3.21 | g.1403.peg.371 or g.1403.peg.546 or g.1403.peg.738 | -
Y+LAT2 Utilized transport | Ornithine [cytosol] + L-argininium(1+) [extracellular] <-> L-argininium(1+) [cytosol] + Ornithine [extracellular] | several | - | g.1403.peg.685 or g.1403.peg.711 | -
L arginine transport in via proton symport | H+ [extracellular] + L-argininium(1+) [extracellular] -> H+ [cytosol] + L-argininium(1+) [cytosol] | several | - | - | -
L-asparagine reversible transport via proton symport | H+ [extracellular] + L-asparagine [extracellular] <-> H+ [cytosol] + L-asparagine [cytosol] | several | - | - | -
L-aspartate reversible transport via proton symport | H+ [extracellular] + L-aspartate(1-) [extracellular] <-> H+ [cytosol] + L-aspartate(1-) [cytosol] | several | - | - | -
Calcium transport via proton antiport, irreversible | H+ [cytosol] + calcium(2+) [extracellular] -> H+ [extracellular] + calcium(2+) [cytosol] | several | - | unknown gene | -
cadmium transport out via ABC system | H2O [cytosol] + ATP [cytosol] + Cadmium [cytosol] -> H+ [cytosol] + ADP [cytosol] + phosphate [cytosol] + Cadmium [extracellular] | several | 3.6.3.3, 3.6.3.46 | g.1403.peg.167 | -
L-cysteinylglycine transport via ABC system | H2O [cytosol] + ATP [cytosol] + L-cysteinylglycine [extracellular] -> H+ [cytosol] + ADP [cytosol] + phosphate [cytosol] + L-cysteinylglycine [cytosol] | several | - | g.1403.peg.2115 or g.1403.peg.2032 or g.1403.peg.2012 or g.1403.peg.1254 or g.1403.peg.1375 or g.1403.peg.1853 or g.1403.peg.715 or g.1403.peg.1940 | -
choline transport via proton symport, reversible | H+ [extracellular] + Choline [extracellular] <-> H+ [cytosol] + Choline [cytosol] | several | - | g.1403.peg.34 | -
CO2 transporter via diffusion | CO2 [extracellular] <-> CO2 [cytosol] | several | - | unknown gene | -
cobalt transport in/out via permease (no H+) | Co2+ [cytosol] <-> Co2+ [extracellular] | several | - | g.1403.peg.1557 | -
cytosine transport in via proton symport | H+ [extracellular] + cytosine [extracellular] -> H+ [cytosol] + cytosine [cytosol] | several | - | - | -
L-cysteine reversible transport via proton symport | H+ [extracellular] + L-cysteine [extracellular] <-> H+ [cytosol] + L-cysteine [cytosol] | several | - | - | -
cytidine transport in via proton symport, reversible | H+ [extracellular] + Cytidine [extracellular] <-> H+ [cytosol] + Cytidine [cytosol] | several | - | - | -
deoxyadenosine transport in via proton symport reversible | H+ [extracellular] + 2-deoxyadenosine [extracellular] <-> H+ [cytosol] + 2-deoxyadenosine [cytosol] | several | - | - | -
deoxycytidine transport in via proton symport reversible | H+ [extracellular] + Deoxycytidine [extracellular] <-> H+ [cytosol] + Deoxycytidine [cytosol] | several | - | - | -
Deoxyguanosine transport via proton symport reversible | H+ [extracellular] + Deoxyguanosine [extracellular] <-> H+ [cytosol] + Deoxyguanosine [cytosol] | several | - | - | -
Deoxyribose transport via ABC system | H2O [cytosol] + ATP [cytosol] + 2-deoxy-D-ribose [extracellular] -> H+ [cytosol] + ADP [cytosol] + phosphate [cytosol] + 2-deoxy-D-ribose [cytosol] | several | - | g.1403.peg.432 and g.1403.peg.132 and g.1403.peg.871 and g.1403.peg.879 | -
D-lactate transport via proton symport | H+ [extracellular] + (R)-lactate [extracellular] <-> H+ [cytosol] + (R)-lactate [cytosol] | several | - | - | -
ethanol reversible transport | ethanol [extracellular] <-> ethanol [cytosol] | several | 2.8.2.4 | - | -
iron (II) transport via ABC system | H2O [cytosol] + ATP [cytosol] + Fe2+ [extracellular] -> H+ [cytosol] + ADP [cytosol] + phosphate [cytosol] + Fe2+ [cytosol] | several | - | - | -
Fe2 NAD oxidoreductase | H+ + NAD+ + 2 Fe2+ <-> NADH + 2 Fe3+ | cytosol | - | g.1403.peg.198 | -
iron (III) transport via ABC system | H2O [cytosol] + ATP [cytosol] + Fe3+ [extracellular] -> H+ [cytosol] + ADP [cytosol] + phosphate [cytosol] + Fe3+ [cytosol] | several | 3.6.3.30 | unknown gene | -
iron III transport | Fe3+ [extracellular] -> Fe3+ [cytosol] | several | - | g.1403.peg.1872 and g.1403.peg.1056 | -
iron (III) dicitrate transport via ABC system | H2O [cytosol] + ATP [cytosol] + 2 Citrate [extracellular] + Fe3+ [extracellular] -> H+ [cytosol] + ADP [cytosol] + phosphate [cytosol] + Fe3+ [cytosol] + 2 Citrate [cytosol] | several | - | g.1403.peg.537 or g.1403.peg.1295 or g.1403.peg.314 | -
formate transport in via proton symport | H+ [extracellular] + Formate [extracellular] <-> H+ [cytosol] + Formate [cytosol] | several | - | g.1403.peg.324 or g.1403.peg.1124 | -
D-fructose transport via PEP:Pyr PTS | Phosphoenolpyruvate [cytosol] + D-Fructose [extracellular] -> pyruvate [cytosol] + D-Fructose 1-phosphate [cytosol] | several | - | g.1403.peg.1980 and g.1403.peg.1582 and g.1403.peg.1980 and g.1403.peg.417 | -
fumarate reversible transport via symport | H+ [extracellular] + Fumarate [extracellular] <-> H+ [cytosol] + Fumarate [cytosol] | several | - | - | -
Galactitol transport via PEP:Pyr PTS | Phosphoenolpyruvate [cytosol] + galactitol [extracellular] -> pyruvate [cytosol] + Galactitol 1-phosphate [cytosol] | several | - | g.1403.peg.417 | -
D-galactose transport via ABC system | H2O [cytosol] + ATP [cytosol] + D-Galactose [extracellular] -> H+ [cytosol] + ADP [cytosol] + phosphate [cytosol] + D-Galactose [cytosol] | several | 3.6.3.17 | g.1403.peg.817 and g.1403.peg.79 and (g.1403.peg.1914 or g.1403.peg.622) | -
D-glucosamine transport via PEP:Pyr PTS | Phosphoenolpyruvate [cytosol] + D-Glucosamine [extracellular] -> pyruvate [cytosol] + D-Glucosamine 6-phosphate [cytosol] | several | - | g.1403.peg.417 | -
Glycoaldehydye reversible transport | glycolaldehyde [extracellular] <-> glycolaldehyde [cytosol] | several | - | - | -
D-glucose transport via PEP:Pyr PTS | Phosphoenolpyruvate [cytosol] + D-glucose [extracellular] -> pyruvate [cytosol] + D-Glucose 6-phosphate [cytosol] | several | - | g.1403.peg.21 or (g.1403.peg.21 and g.1403.peg.417) | -
L-glutamine transport via ABC system | H2O [cytosol] + ATP [cytosol] + L-glutamine [extracellular] -> H+ [cytosol] + ADP [cytosol] + phosphate [cytosol] + L-glutamine [cytosol] | several | 3.6.3.21 | g.1403.peg.401 | -
L-glutamine reversible transport via proton symport | H+ [extracellular] + L-glutamine [extracellular] <-> H+ [cytosol] + L-glutamine [cytosol] | several | - | - | -
Na+/glutamate symport (reversible) | L-glutamate(1-) [extracellular] + Sodium [extracellular] <-> L-glutamate(1-) [cytosol] + Sodium [cytosol] | several | - | g.1403.peg.688 | -
Glycyl-L-asparagine transport via ABC system | H2O [cytosol] + ATP [cytosol] + Glycyl-L-asparagine [extracellular] -> H+ [cytosol] + ADP [cytosol] + phosphate [cytosol] + Glycyl-L-asparagine [cytosol] | several | - | g.1403.peg.2115 or g.1403.peg.2032 or g.1403.peg.1375 or g.1403.peg.1853 or g.1403.peg.2012 or g.1403.peg.1254 or g.1403.peg.715 or g.1403.peg.1940 | -
Glycyl-L-aspartate transport via ABC system | H2O [cytosol] + ATP [cytosol] + Glycyl-L-aspartate [extracellular] -> H+ [cytosol] + ADP [cytosol] + phosphate [cytosol] + Glycyl-L-aspartate [cytosol] | several | - | g.1403.peg.2115 or g.1403.peg.2032 or g.1403.peg.1375 or g.1403.peg.1853 or g.1403.peg.1254 or g.1403.peg.2012 or g.1403.peg.715 or g.1403.peg.1940 | -
glycerol-3-phosphate transport in via proton symport | H+ [extracellular] + Glycerol 3-phosphate [extracellular] <-> H+ [cytosol] + Glycerol 3-phosphate [cytosol] | several | - | g.1403.peg.1898 or g.1403.peg.1679 or g.1403.peg.1613 | -
glycolate transport via proton symport, reversible | H+ [extracellular] + glycolate [extracellular] <-> H+ [cytosol] + glycolate [cytosol] | several | - | - | -
Gly-Cys ABC transporter | H2O [cytosol] + ATP [cytosol] + Gly-Cys [extracellular] -> H+ [cytosol] + ADP [cytosol] + phosphate [cytosol] + Gly-Cys [cytosol] | several | - | g.1403.peg.2115 or g.1403.peg.2032 or g.1403.peg.2012 or g.1403.peg.1254 or g.1403.peg.1375 or g.1403.peg.1853 or g.1403.peg.1940 or g.1403.peg.715 | -
glycerol transport via channel | Glycerol [cytosol] <-> Glycerol [extracellular] | several | 1.1.3.15 | g.1403.peg.1396 | -
Glycyl-L-glutamine transport via ABC system | H2O [cytosol] + ATP [cytosol] + Glycyl-L-glutamine [extracellular] -> H+ [cytosol] + ADP [cytosol] + phosphate [cytosol] + Glycyl-L-glutamine [cytosol] | several | - | g.1403.peg.2115 or g.1403.peg.2032 or g.1403.peg.1254 or g.1403.peg.2012 or g.1403.peg.1853 or g.1403.peg.1375 or g.1403.peg.1940 or g.1403.peg.715 | -
Glycyl-L-glutamate transport via ABC system | H2O [cytosol] + ATP [cytosol] + Glycyl-L-glutamate [extracellular] -> H+ [cytosol] + ADP [cytosol] + phosphate [cytosol] + Glycyl-L-glutamate [cytosol] | several | - | g.1403.peg.2115 or g.1403.peg.2032 or g.1403.peg.1254 or g.1403.peg.2012 or g.1403.peg.1375 or g.1403.peg.1853 or g.1403.peg.1940 or g.1403.peg.715 | -
transport of Glycylleucine by the apical PEPT1 amino acid transporters across the brush border cells of the enterocytes of the intestine and renal cells | H+ [extracellular] + Glycylleucine [extracellular] -> H+ [cytosol] + Glycylleucine [cytosol] | several | - | g.1403.peg.2115 or g.1403.peg.2032 or g.1403.peg.1853 or g.1403.peg.1375 or g.1403.peg.2012 or g.1403.peg.1254 or g.1403.peg.715 or g.1403.peg.1940 | -
Glycyl-L-methionine transport via ABC system | H2O [cytosol] + ATP [cytosol] + Glycyl-L-methionine [extracellular] -> H+ [cytosol] + ADP [cytosol] + phosphate [cytosol] + Glycyl-L-methionine [cytosol] | several | - | g.1403.peg.2115 or g.1403.peg.2032 or g.1403.peg.1853 or g.1403.peg.1375 or g.1403.peg.1254 or g.1403.peg.2012 or g.1403.peg.715 or g.1403.peg.1940 | -
Glycyl-L-phenylalanine transport via ABC system | H2O [cytosol] + ATP [cytosol] + Glycylphenylalanine [extracellular] -> H+ [cytosol] + ADP [cytosol] + phosphate [cytosol] + Glycylphenylalanine [cytosol] | several | - | g.1403.peg.2115 or g.1403.peg.2032 or g.1403.peg.1375 or g.1403.peg.1853 or g.1403.peg.2012 or g.1403.peg.1254 or g.1403.peg.715 or g.1403.peg.1940 | -
Glycyl-L-proline transport via ABC system | H2O [cytosol] + ATP [cytosol] + Glycylproline [extracellular] -> H+ [cytosol] + ADP [cytosol] + phosphate [cytosol] + Glycylproline [cytosol] | several | - | g.1403.peg.2115 or g.1403.peg.2032 or g.1403.peg.1375 or g.1403.peg.1853 or g.1403.peg.1254 or g.1403.peg.2012 or g.1403.peg.1940 or g.1403.peg.715 | -
Glycyl-L-tyrosine transport via ABC system | H2O [cytosol] + ATP [cytosol] + Glycyl-L-tyrosine [extracellular] -> H+ [cytosol] + ADP [cytosol] + phosphate [cytosol] + Glycyl-L-tyrosine [cytosol] | several | - | g.1403.peg.2115 or g.1403.peg.2032 or g.1403.peg.1375 or g.1403.peg.1853 or g.1403.peg.1254 or g.1403.peg.2012 or g.1403.peg.715 or g.1403.peg.1940 | -
glycine reversible transport via proton symport | H+ [extracellular] + Glycine [extracellular] <-> H+ [cytosol] + Glycine [cytosol] | several | - | - | -
glutathione transport | Reduced glutathione [extracellular] -> Reduced glutathione [cytosol] | several | - | - | -
Guanine transport | Guanine [extracellular] <-> Guanine [cytosol] | several | 1.11.1.9 | - | -
guanine transport in via proton symport | H+ [extracellular] + Guanine [extracellular] -> H+ [cytosol] + Guanine [cytosol] | several | - | - | -
H2O transport via diffusion | H2O [extracellular] <-> H2O [cytosol] | several | - | unknown gene | -
h2s transport (diffusion) | Hydrogen sulfide [extracellular] <-> Hydrogen sulfide [cytosol] | several | - | - | -
Hexadecanoate transport via proton symport | H+ [extracellular] + Hexadecanoate (n-C16:0) [extracellular] -> H+ [cytosol] + Hexadecanoate (n-C16:0) [cytosol] | several | - | g.1403.peg.2056 | -
Mercury (Hg+2) ABC transporter | H2O [cytosol] + ATP [cytosol] + Hg2+ [cytosol] -> H+ [cytosol] + ADP [cytosol] + phosphate [cytosol] + Hg2+ [extracellular] | several | - | g.1403.peg.167 | -
L-histidine reversible transport via proton symport | H+ [extracellular] + L-histidine [extracellular] <-> H+ [cytosol] + L-histidine [cytosol] | several | - | - | -
Hypoxanthine transport irreversible | Hypoxanthine [extracellular] -> Hypoxanthine [cytosol] | several | - | g.1403.peg.791 | -
L-isoleucine reversible transport via proton symport | H+ [extracellular] + L-isoleucine [extracellular] <-> H+ [cytosol] + L-isoleucine [cytosol] | several | - | g.1403.peg.1782 | -
Inosine transport (diffusion) | Inosine [extracellular] <-> Inosine [cytosol] | several | - | - | -
L-leucine reversible transport via proton symport | H+ [extracellular] + L-leucine [extracellular] <-> H+ [cytosol] + L-leucine [cytosol] | several | - | g.1403.peg.1782 | -
L-lysine reversible transport via proton symport | H+ [extracellular] + L-lysinium(1+) [extracellular] <-> H+ [cytosol] + L-lysinium(1+) [cytosol] | several | - | - | -
L-lactate reversible transport via proton symport | H+ [extracellular] + (S)-lactate [extracellular] <-> H+ [cytosol] + (S)-lactate [cytosol] | several | - | g.1403.peg.1386 | -
na1[c]/malate symporter | (S)-malate(2-) [extracellular] + Sodium [extracellular] <-> (S)-malate(2-) [cytosol] + Sodium [cytosol] | several | - | g.1403.peg.82 | -
maltohexaose transport via ABC system | H2O [cytosol] + ATP [cytosol] + Maltohexaose [extracellular] -> H+ [cytosol] + ADP [cytosol] + phosphate [cytosol] + Maltohexaose [cytosol] | several | - | g.1403.peg.309 or g.1403.peg.114 or g.1403.peg.75 or g.1403.peg.313 or g.1403.peg.223 | -
Maltotriose transport via ABC system | H2O [cytosol] + ATP [cytosol] + maltotriose [extracellular] -> H+ [cytosol] + ADP [cytosol] + phosphate [cytosol] + maltotriose [cytosol] | several | 3.6.3 | g.1403.peg.309 or (g.1403.peg.313 and g.1403.peg.75 and g.1403.peg.114 and g.1403.peg.223) | -
maltose transport via ABC system | H2O [cytosol] + ATP [cytosol] + Maltose [extracellular] -> H+ [cytosol] + ADP [cytosol] + phosphate [cytosol] + Maltose [cytosol] | several | 3.6.3.19 | g.1403.peg.309 or g.1403.peg.313 or (g.1403.peg.75 and g.1403.peg.114 and g.1403.peg.223) | -
maltose transport via PEP:Pyr PTS | Phosphoenolpyruvate [cytosol] + Maltose [extracellular] -> pyruvate [cytosol] + Maltose 6-phosphate [cytosol] | several | - | g.1403.peg.309 or g.1403.peg.417 | -
L malate transport in via proton symport | H+ [extracellular] + (S)-malate(2-) [extracellular] -> H+ [cytosol] + (S)-malate(2-) [cytosol] | several | - | g.1403.peg.82 | -
D-mannose transport via PEP:Pyr PTS | Phosphoenolpyruvate [cytosol] + D-Mannose [extracellular] -> pyruvate [cytosol] + D-Mannose 6-phosphate [cytosol] | several | - | g.1403.peg.984 or g.1403.peg.0 or ((g.1403.peg.703 or g.1403.peg.763) and (g.1403.peg.763 or g.1403.peg.703) and g.1403.peg.417 and (g.1403.peg.616 or g.1403.peg.631)) | -
L-methionyl-L-alanine transport via ABC system | H2O [cytosol] + ATP [cytosol] + L-methionyl-L-alanine [extracellular] -> H+ [cytosol] + ADP [cytosol] + phosphate [cytosol] + L-methionyl-L-alanine [cytosol] | several | - | g.1403.peg.2115 or g.1403.peg.2032 or g.1403.peg.1853 or g.1403.peg.1375 or g.1403.peg.2012 or g.1403.peg.1254 or g.1403.peg.715 or g.1403.peg.1940 | -
D-methionine transport via ABC system | H2O [cytosol] + ATP [cytosol] + D-Methionine [extracellular] -> H+ [cytosol] + ADP [cytosol] + phosphate [cytosol] + D-Methionine [cytosol] | several | - | g.1403.peg.2065 and (g.1403.peg.2103 or g.1403.peg.2120) | -
L-methionine S-oxide transport via ABC system | H2O [cytosol] + ATP [cytosol] + L-Methionine Sulfoxide [extracellular] -> H+ [cytosol] + ADP [cytosol] + phosphate [cytosol] + L-Methionine Sulfoxide [cytosol] | several | - | g.1403.peg.2065 and (g.1403.peg.2103 or g.1403.peg.2120) | -
L-methionine-S-oxide reductase, reversible | Reduced thioredoxin + L-Methionine Sulfoxide <-> H2O + Oxidized thioredoxin + L-methionine | cytosol | 1.8.4.13, 1.8.4.14 | g.1403.peg.157 | -
L-methionine reversible transport via proton symport | H+ [extracellular] + L-methionine [extracellular] <-> H+ [cytosol] + L-methionine [cytosol] | several | - | - | -
L-methionine R-oxide transport via ABC system | H2O [cytosol] + ATP [cytosol] + L-methionine-R-sulfoxide [extracellular] -> H+ [cytosol] + ADP [cytosol] + phosphate [cytosol] + L-methionine-R-sulfoxide [cytosol] | several | - | g.1403.peg.2065 and (g.1403.peg.2103 or g.1403.peg.2120) | -
L-methionine transport via ABC system | H2O [cytosol] + ATP [cytosol] + L-methionine [extracellular] -> H+ [cytosol] + ADP [cytosol] + phosphate [cytosol] + L-methionine [cytosol] | several | - | g.1403.peg.2065 and (g.1403.peg.2103 or g.1403.peg.2120) | -
Menaquinone secretion/ uptake (menaquinone 8) | Menaquinone 8 [cytosol] <-> Menaquinone 8 [extracellular] | several | - | - | -
mannitol transport via PEP:Pyr PTS | Phosphoenolpyruvate [cytosol] + D-Mannitol [extracellular] -> pyruvate [cytosol] + D-Mannitol 1-phosphate [cytosol] | several | - | g.1403.peg.417 and g.1403.peg.308 and g.1403.peg.308 and g.1403.peg.308 | -
manganese transport via ABC system | H2O [cytosol] + ATP [cytosol] + Mn2+ [extracellular] -> H+ [cytosol] + ADP [cytosol] + phosphate [cytosol] + Mn2+ [cytosol] | several | 3.6.3.35 | g.1403.peg.1521 and g.1403.peg.1434 and g.1403.peg.567 and g.1403.peg.479 | -
Nicotinic acid transport by proton symport reversible | H+ [cytosol] + Nicotinate [cytosol] <-> H+ [extracellular] + Nicotinate [extracellular] | several | - | - | -
sodium transport out via proton antiport | H+ [extracellular] + Sodium [cytosol] -> H+ [cytosol] + Sodium [extracellular] | several | - | g.1403.peg.1713 or g.1403.peg.1057 or g.1403.peg.1057 | -
Nicotinamide transport via ABC system | H2O [cytosol] + ATP [cytosol] + Nicotinamide [extracellular] -> H+ [cytosol] + ADP [cytosol] + phosphate [cytosol] + Nicotinamide [cytosol] | several | - | - | -
NH4tb | Ammonium [extracellular] <-> Ammonium [cytosol] | several | 3.2.1.18 | - | -
NMN permease | NMN [extracellular] -> NMN [cytosol] | several | - | g.1403.peg.742 | -
o2 transport (diffusion) | O2 [extracellular] <-> O2 [cytosol] | several | 3.1.3.5 | unknown gene | -
Octadecanoate transport via proton symport | H+ [extracellular] + octadecanoate (n-C18:0) [extracellular] -> H+ [cytosol] + octadecanoate (n-C18:0) [cytosol] | several | - | g.1403.peg.2056 | -
fatty acid transport via diffusion | octadecenoate (n-C18:1) [extracellular] <-> octadecenoate (n-C18:1) [cytosol] | several | - | - | -
Lead (Pb+2) ABC transporter | H2O [cytosol] + ATP [cytosol] + Lead [cytosol] -> H+ [cytosol] + ADP [cytosol] + phosphate [cytosol] + Lead [extracellular] | several | - | g.1403.peg.167 | -
L-phenylalanine reversible transport via proton symport | H+ [extracellular] + L-phenylalanine [extracellular] <-> H+ [cytosol] + L-phenylalanine [cytosol] | several | - | - | -
phosphate transport via ABC system | H2O [cytosol] + ATP [cytosol] + phosphate [extracellular] -> H+ [cytosol] + ADP [cytosol] + 2 phosphate [cytosol] | several | 3.6.3.27 | g.1403.peg.197 and g.1403.peg.36 and g.1403.peg.865 and g.1403.peg.708 | -
PIt6b | H+ [extracellular] + phosphate [extracellular] <-> H+ [cytosol] + phosphate [cytosol] | several | 3.2.1.18 | g.1403.peg.1621 | -
Pantothenate sodium symporter | Sodium [extracellular] + (R)-Pantothenate [extracellular] -> Sodium [cytosol] + (R)-Pantothenate [cytosol] | several | - | g.1403.peg.1534 | -
propionate transporter, irreversible | propionate [cytosol] -> propionate [extracellular] | several | - | - | -
Propionate transport via proton symport reversible | H+ [cytosol] + propionate [cytosol] <-> H+ [extracellular] + propionate [extracellular] | several | - | - | -
Diphosphate export via proton symport | H+ [cytosol] + Diphosphate [cytosol] -> H+ [extracellular] + Diphosphate [extracellular] | several | - | g.1403.peg.1621 | -
3-phenylpropionate transport via proton symport, reversible | H+ [extracellular] + Phenylpropanoate [extracellular] <-> H+ [cytosol] + Phenylpropanoate [cytosol] | several | - | g.1403.peg.420 | -
L-proline reversible transport via proton symport | H+ [extracellular] + L-proline [extracellular] <-> H+ [cytosol] + L-proline [cytosol] | several | - | - | -
Na+/Proline-L symporter | Sodium [extracellular] + L-proline [extracellular] -> Sodium [cytosol] + L-proline [cytosol] | several | 1.5.99.8 | g.1403.peg.311 | -
Pyridoxamine transport via ECF transporter | H2O [cytosol] + ATP [cytosol] + Pyridoxamine [extracellular] -> H+ [cytosol] + ADP [cytosol] + phosphate [cytosol] + Pyridoxamine [cytosol] | several | - | - | -
Pyridoxine transport via ECF transporter | H2O [cytosol] + ATP [cytosol] + Pyridoxine [extracellular] -> H+ [cytosol] + ADP [cytosol] + phosphate [cytosol] + Pyridoxine [cytosol] | several | - | - | -
Pyridoxal transport via ECF transporter | H2O [cytosol] + ATP [cytosol] + Pyridoxal [extracellular] -> H+ [cytosol] + ADP [cytosol] + phosphate [cytosol] + Pyridoxal [cytosol] | several | - | - | -
Ubiquinone-8 uptake via ABC transporter | H2O [cytosol] + ATP [cytosol] + Ubiquinone-8 [extracellular] -> H+ [cytosol] + ADP [cytosol] + phosphate [cytosol] + Ubiquinone-8 [cytosol] | several | - | - | -
salicin transport via PEP:Pyr PTS | Phosphoenolpyruvate [cytosol] + Salicin [extracellular] -> pyruvate [cytosol] + Salicin 6-phosphate [cytosol] | several | - | g.1403.peg.417 | -
D sorbitol transport via PEPPyr PTS | Phosphoenolpyruvate [cytosol] + D-glucitol [extracellular] -> pyruvate [cytosol] + D-Sorbitol 6-phosphate [cytosol] | several | - | g.1403.peg.417 | -
L-serine reversible transport via proton symport | H+ [extracellular] + L-serine [extracellular] <-> H+ [cytosol] + L-serine [cytosol] | several | - | - | -
Siroheme transport via ABC system | H2O [cytosol] + ATP [cytosol] + Siroheme [extracellular] -> H+ [cytosol] + ADP [cytosol] + phosphate [cytosol] + Siroheme [cytosol] | several | - | - | -
sulfate transport in via proton symport | H+ [extracellular] + sulfate [extracellular] <-> H+ [cytosol] + sulfate [cytosol] | several | - | - | -
succinate transport via proton symport | H+ [extracellular] + Succinate [extracellular] <-> H+ [cytosol] + Succinate [cytosol] | several | - | - | -
sucrose transport via PEP:Pyr PTS | Phosphoenolpyruvate [cytosol] + Sucrose [extracellular] -> pyruvate [cytosol] + Sucrose 6-phosphate [cytosol] | several | 2.7.1.69 | g.1403.peg.743 and g.1403.peg.743 and g.1403.peg.417 | -
sulfate transport via ABC system | H2O [cytosol] + ATP [cytosol] + sulfate [extracellular] -> H+ [cytosol] + ADP [cytosol] + phosphate [cytosol] + sulfate [cytosol] | several | 3.6.3.25 | g.1403.peg.80 or (g.1403.peg.1035 and g.1403.peg.1259 and g.1403.peg.1387 and g.1403.peg.1170) | -
thymidine transport in via proton symport reversible | H+ [extracellular] + Thymidine [extracellular] <-> H+ [cytosol] + Thymidine [cytosol] | several | - | - | -
thiamine transport via ABC system | H2O [cytosol] + ATP [cytosol] + Thiamin [extracellular] -> H+ [cytosol] + ADP [cytosol] + phosphate [cytosol] + Thiamin [cytosol] | several | - | g.1403.peg.438 and g.1403.peg.288 and g.1403.peg.318 | -
L-threonine reversible transport via proton symport | H+ [extracellular] + L-threonine [extracellular] <-> H+ [cytosol] + L-threonine [cytosol] | several | - | - | -
trehalose transport via PEP:Pyr PTS | Phosphoenolpyruvate [cytosol] + Trehalose [extracellular] -> pyruvate [cytosol] + alpha,alpha-Trehalose 6-phosphate [cytosol] | several | 2.7.1.69 | g.1403.peg.417 | -
L-tryptophan reversible transport via proton symport | H+ [extracellular] + L-tryptophan [extracellular] <-> H+ [cytosol] + L-tryptophan [cytosol] | several | - | g.1403.peg.218 | -
thiosulfate transport via ABC system | H2O [cytosol] + ATP [cytosol] + thiosulfate(2-) [extracellular] -> H+ [cytosol] + ADP [cytosol] + phosphate [cytosol] + thiosulfate(2-) [cytosol] | several | 3.6.3.25 | g.1403.peg.1035 or g.1403.peg.1387 | -
Tetradecanoate transport via proton symport | H+ [extracellular] + tetradecanoate (n-C14:0) [extracellular] -> H+ [cytosol] + tetradecanoate (n-C14:0) [cytosol] | several | - | g.1403.peg.2056 | -
Tyramine transport in via proton symport reversible | H+ [extracellular] + tyraminium [extracellular] <-> H+ [cytosol] + tyraminium [cytosol] | several | - | - | -
L-tyrosine reversible transport via proton symport | H+ [extracellular] + L-tyrosine [extracellular] <-> H+ [cytosol] + L-tyrosine [cytosol] | several | - | g.1403.peg.1384 or g.1403.peg.1545 | -
uracil transport in via proton symport | H+ [extracellular] + uracil [extracellular] -> H+ [cytosol] + uracil [cytosol] | several | - | g.1403.peg.805 | -
Urea transport via facilitate diffusion | Urea [extracellular] <-> Urea [cytosol] | several | 2.7.4.14 | g.1403.peg.795 | -
uridine transport in via proton symport reversible | H+ [extracellular] + Uridine [extracellular] <-> H+ [cytosol] + Uridine [cytosol] | several | - | - | -
L-valine reversible transport via proton symport | H+ [extracellular] + L-valine [extracellular] <-> H+ [cytosol] + L-valine [cytosol] | several | - | g.1403.peg.1782 | -
xanthine transport in via proton symport | H+ [extracellular] + Xanthine [extracellular] -> H+ [cytosol] + Xanthine [cytosol] | several | - | g.1403.peg.589 | -
D-xylose transport via ABC system | H2O [cytosol] + ATP [cytosol] + aldehydo-D-xylose [extracellular] -> H+ [cytosol] + ADP [cytosol] + phosphate [cytosol] + aldehydo-D-xylose [cytosol] | several | - | g.1403.peg.1058 and g.1403.peg.1370 and g.1403.peg.1131 | -
zinc transport via ABC system | H2O [cytosol] + ATP [cytosol] + Zinc [extracellular] -> H+ [cytosol] + ADP [cytosol] + phosphate [cytosol] + Zinc [cytosol] | several | 3.6.3.5 | g.1403.peg.1619 and g.1403.peg.885 and g.1403.peg.1624 | -
Major Facilitator(MFS) TCDB:2.A.1.14.6 | Chloride [extracellular] <-> Chloride [cytosol] | several | - | g.1403.peg.1820 | -
Copper transport via ABC system | H2O [cytosol] + ATP [cytosol] + Cu2+ [extracellular] -> H+ [cytosol] + ADP [cytosol] + phosphate [cytosol] + Cu2+ [cytosol] | several | 3.6.3.4 | g.1403.peg.167 | -
Copper export via ATPase | H2O [cytosol] + ATP [cytosol] + Cu2+ [cytosol] -> H+ [cytosol] + ADP [cytosol] + phosphate [cytosol] + Cu2+ [extracellular] | several | 3.6.3, 3.6.3.4 | g.1403.peg.167 | -
potassium transport via uniport reversible (facilitated diffusion) | potassium [extracellular] <-> potassium [cytosol] | several | - | g.1403.peg.1333 or g.1403.peg.1526 or g.1403.peg.1981 | -
potassium proton antiporter irreversible | H+ [extracellular] + potassium [cytosol] -> H+ [cytosol] + potassium [extracellular] | several | - | g.1403.peg.459 or g.1403.peg.235 | -
magnesium transport via ABC system | H2O [cytosol] + ATP [cytosol] + magnesium [extracellular] -> H+ [cytosol] + ADP [cytosol] + phosphate [cytosol] + magnesium [cytosol] | several | 3.6.3.2 | unknown gene | -
magnesium transport in/out via permease (no H+) | magnesium [cytosol] <-> magnesium [extracellular] | several | - | g.1403.peg.1557 | -
D-ribose transport out via ABC system | H2O [cytosol] + ATP [cytosol] + D-ribose [cytosol] -> H+ [cytosol] + ADP [cytosol] + phosphate [cytosol] + D-ribose [extracellular] | several | - | g.1403.peg.432 and g.1403.peg.871 and g.1403.peg.132 and g.1403.peg.879 | -
D-ribose transport via ABC system | H2O [cytosol] + ATP [cytosol] + D-ribose [extracellular] -> H+ [cytosol] + ADP [cytosol] + phosphate [cytosol] + D-ribose [cytosol] | several | 3.6.3.17 | g.1403.peg.432 and g.1403.peg.879 and g.1403.peg.132 and g.1403.peg.871 | -